One subsystem of Clostridium_sp_M62 (aitorres2/Analysis-of-Metabolic-Interactions-in-a-Synthetic-Consortium-Including-Butyrogenic-Gut-Microbes), a genome-scale metabolic model of an organism or community that the file does not name: 3 reactions and 1 gene.

1. hydrogen-peroxide:hydrogen-peroxide oxidoreductase, EC 1.11.1.6, 1.11.1.21
   2 H2O2 → 2 H2O + O2  (cytosol)
   Genes: contig_4_191190_189487
   KEGG R00009; MetaNetX MNXR96455

2. methanol:hydrogen-peroxide oxidoreductase, EC 1.11.1.6, 1.11.1.21
   H2O2 + Methanol → 2 H2O + Formaldehyde  (cytosol)
   Genes: contig_4_191190_189487
   KEGG R00602; MetaNetX MNXR103159

3. Hydorogen-peroxide:hydrogen-peroxide oxidoreductase, EC 1.11.1.6, 1.11.1.21
   4 O2 + 2 3-Hydroxyanthranilate → 2 H+ + 2 H2O2 + 2 O2- + Cinnavalininate  (cytosol)
   Genes: contig_4_191190_189487

Subsystem: methanol oxidation to formaldehyde IV